A KEGG organism pathway
Organism: Candidatus Mycoplasma mahonii (Prokaryotes > Bacteria > Mycoplasmatota > Mycoplasma)
The steps and any description are KEGG's general ones. This genome's genes are matched to them by orthology.
Only part of this genome's gene assignments is listed here.

[Reactions]
  2-Oxoglutarate => Succinyl-CoA. 2-Oxoglutarate + CoA + NAD+ <=> Succinyl-CoA + CO2 + NADH + H+ (R08549, EC 1.2.1.105). Catalysed by dihydrolipoyl dehydrogenase: lpdA (O3I44_00005).
  2-Oxoadipate => Glutaryl-CoA. 2-Oxoadipate + CoA + NAD+ <=> Glutaryl-CoA + CO2 + NADH + H+ (R01933, EC 1.2.1.-). Catalysed by dihydrolipoyl dehydrogenase: lpdA.
  Pyruvate => Acetyl-CoA. Pyruvate + CoA + NAD+ <=> Acetyl-CoA + CO2 + NADH + H+ (R00209, EC 1.2.1.104). Catalysed by pyruvate dehydrogenase E1 component subunit alpha: pdhA (O3I44_03610); dihydrolipoyl dehydrogenase: lpdA; pyruvate dehydrogenase E2 component (dihydrolipoyllysine-residue acetyltransferase): O3I44_03620.
  3-Methyl-2-oxobutanoic acid => 2-Methylpropanoyl-CoA. 3-Methyl-2-oxobutanoic acid + CoA + NAD+ <=> 2-Methylpropanoyl-CoA + CO2 + NADH + H+ (R01210, EC 1.2.1.25). Catalysed by dihydrolipoyl dehydrogenase: lpdA.
  (S)-3-Methyl-2-oxopentanoic acid => (S)-2-Methylbutanoyl-CoA. (S)-3-Methyl-2-oxopentanoic acid + CoA + NAD+ <=> (S)-2-Methylbutanoyl-CoA + CO2 + NADH + H+ (R03171, EC 1.2.1.25). Catalysed by dihydrolipoyl dehydrogenase: lpdA.
  4-Methyl-2-oxopentanoate => 3-Methylbutanoyl-CoA. 4-Methyl-2-oxopentanoate + CoA + NAD+ <=> 3-Methylbutanoyl-CoA + CO2 + NADH + H+ (R01651, EC 1.2.1.25). Catalysed by dihydrolipoyl dehydrogenase: lpdA.

This pathway is 2-Oxocarboxylic acid metabolism - Candidatus Mycoplasma mahonii.
KEGG pathway mmah01210
Class: Pathway map
